blankName (saracardoso/Metabolic_Models): Transport reactions (part 18 of 22)
Organism: Homo sapiens
4034 reactions and 586 genes.

- homocysteine [extracellular] ⇌ homocysteine [cytosol]. Homocysteine Transport, Extracellular, no gene assigned. PMID 21749716. MetaNetX MNXR100580.
- H+ [extracellular] → H+ [cytosol]. Proton Diffusion, no gene assigned. PMID 21749716. Rhea 34982, 34979; MetaNetX MNXR100765. Closed in the default model.
- thiamin-P [extracellular] → thiamin-P [cytosol]. Thiamine Monophosphate Transport (Passive - Red Blood Cell), no gene assigned. PMID 21749716. MetaNetX MNXR104822. Closed in the default model.
- core 4 [Golgi apparatus] → core 4 [extracellular]. Core4 (Mucin O-Glycan) Export, no gene assigned. PMID 25901891. Closed in the default model.
- core 5 [Golgi apparatus] → core 5 [extracellular]. Core5 (Mucin O-Glycan) Export, no gene assigned. PMID 25901891. Closed in the default model.
- core 7 [Golgi apparatus] → core 7 [extracellular]. Core7 (Mucin O-Glycan) Export, no gene assigned. PMID 25901891. Closed in the default model.
- core 8 [Golgi apparatus] → core 8 [extracellular]. Core8 (Mucin O-Glycan) Export, no gene assigned. PMID 25901891. Closed in the default model.
- disialyl-T antigen [Golgi apparatus] → disialyl-T antigen [extracellular]. Dst_Antigen (Mucin O-Glycan) Export, no gene assigned. PMID 25901891. Closed in the default model.
- de-Fuc form of PA6 (wo peptide linkage) [extracellular] → de-Fuc form of PA6 (wo peptide linkage) [cytosol]. De-Fuc Form of Pa6 (W/O Peptide Linkage) Transport, Lysosome to Extracellular, no gene assigned. PMID 25901891. Closed in the default model.
- sialyl-Tn antigen [Golgi apparatus] → sialyl-Tn antigen [extracellular]. Stn_Antigen (Mucin O-Glycan) Export, no gene assigned. PMID 25901891.
- F1alpha [extracellular] ⇌ F1alpha [lysosome]. Transport of F1Alpha, Lysosomal (EC 6.2.1.2), no gene assigned.
- F1alpha [extracellular] ⇌ F1alpha [Golgi apparatus]. Transport of F1Alpha, Golgi Apparatus, no gene assigned.
- F1alpha [Golgi apparatus] → F1alpha [lysosome]. MAR08259, no gene assigned. MetaNetX MNXR99085. Closed in the default model.
- glcnac-alpha-1,4-core 1 [Golgi apparatus] → glcnac-alpha-1,4-core 1 [cytosol]. Transport of gncore  1, Golgi Apparatus, no gene assigned. Closed in the default model.
- glcnac-alpha-1,4-core 1 [cytosol] → glcnac-alpha-1,4-core 1 [extracellular]. Extracellular Transport of gncore  1, no gene assigned. Closed in the default model.
- 4-hydroxyphenyllactate [cytosol] + H+ [cytosol] → H+ [mitochondria] + 4-hydroxyphenyllactate [mitochondria]. Transport of 3-(4-Hydroxyphenyl)Lactate, Mitochondrial, no gene assigned. Closed in the default model.
- 3-hydroxyisobutyrate [mitochondria] → 3-hydroxyisobutyrate [cytosol]. Transport of 3-Hydroxy-Isobutyrate, Mitochondrial, no gene assigned.
- 3-hydroxyisobutyrate [cytosol] ⇌ 3-hydroxyisobutyrate [extracellular]. Transport of 3-Hydroxy-2-Methylpropanoate, Diffusion (EC 3.1.1.4), no gene assigned.
- hydracrylate [cytosol] ⇌ hydracrylate [mitochondria]. Transport of 3-Hydroxypropionate, Mitochondrial, no gene assigned.
- N-acetyl-L-glutamate [cytosol] → N-acetyl-L-glutamate [mitochondria]. Transport of N-Acetyl-L-Glutamate, Mitochondrial (EC 6.2.1.2), no gene assigned. Closed in the default model.
- homoserine [mitochondria] → homoserine [cytosol]. Transport of L-Homoserine, Mitochondrial, no gene assigned. Closed in the default model.
- PGP-CL pool [mitochondria] → PGP-CL pool [cytosol]. Transport of Phosphatidyl Glycerol Phosphate, Mitochondrial (EC 6.2.1.2), no gene assigned. Closed in the default model.
- O-methylhippurate [cytosol] → O-methylhippurate [extracellular]. Transport of O-Methylhippurate, Extracellular, no gene assigned. PMID 4436409. Closed in the default model.
- prostaglandin E2 [mitochondria] → prostaglandin E2 [cytosol]. Transport of Prostaglandin E2, Mitochondrial, no gene assigned. Rhea 50987, 50984. Closed in the default model.
- lathosterol [cytosol] → lathosterol [endoplasmic reticulum]. Transport of 5Alpha-Cholest-7-En-3Beta-Ol, Endoplasmatic Reticulum, no gene assigned. Closed in the default model.
- PG-CL pool [mitochondria] → PG-CL pool [cytosol]. Transport of Phosphatidylglycerol, Endoplasmatic Reticulum, no gene assigned. Closed in the default model.
- PG-CL pool [extracellular] ⇌ PG-CL pool [cytosol]. Phosphatidylglycerol Transport (EC 3.1.3.18), no gene assigned. PMID 2164460, 6290284. MetaNetX MNXR102544.
- ATP [cytosol] + H2O [cytosol] + PG-CL pool [cytosol] → ADP [cytosol] + H+ [cytosol] + Pi [cytosol] + PG-CL pool [extracellular]. Phosphatidylglycerol Transport by ABCa3, encoded by ABCA3. Closed in the default model.
- glycogenin G4G4 [cytosol] ⇌ glycogenin G4G4 [extracellular]. Transport of Phosphorylase-Limit Dextrin, no gene assigned.
- 3alpha,7alpha-dihydroxy-5beta-cholestanate [cytosol] + ATP [cytosol] + H2O [cytosol] → ADP [cytosol] + H+ [cytosol] + Pi [cytosol] + 3alpha,7alpha-dihydroxy-5beta-cholestanate [extracellular]. Transport of 3Alpha, 7Alpha-Dihydroxy-5Beta-Cholestanate, Active Transport, encoded by ABCB11 or ABCC3 or ABCC11. PMID 19498215. Closed in the default model.
- 3alpha,7alpha-dihydroxy-5beta-cholestanate [cytosol] + Na+ [cytosol] ⇌ Na+ [extracellular] + 3alpha,7alpha-dihydroxy-5beta-cholestanate [extracellular]. Transport of 3Alpha, 7Alpha-Dihydroxy-5Beta-Cholestanate, Sodium Symport, encoded by SLC10A1. PMID 19498215.
- 3alpha,7alpha,12alpha-trihydroxy-5beta-cholestanate [cytosol] + ATP [cytosol] + H2O [cytosol] → ADP [cytosol] + H+ [cytosol] + Pi [cytosol] + 3alpha,7alpha,12alpha-trihydroxy-5beta-cholestanate [extracellular]. Transport of 3Alpha, 7Alpha, 12Alpha-Trihydroxy-5Beta-Cholestanoate, Active Transport, encoded by ABCB11 or ABCC3 or ABCC11. PMID 19498215. Closed in the default model.
- 3alpha,7alpha,12alpha-trihydroxy-5beta-cholestanate [cytosol] + Na+ [cytosol] ⇌ Na+ [extracellular] + 3alpha,7alpha,12alpha-trihydroxy-5beta-cholestanate [extracellular]. Transport of 3Alpha, 7Alpha, 12Alpha-Trihydroxy-5Beta-Cholestanoate, Sodium Symport, encoded by SLC10A1. PMID 19498215.
- 5beta-cholestane-3alpha,7alpha,26-triol [cytosol] + ATP [cytosol] + H2O [cytosol] → ADP [cytosol] + H+ [cytosol] + Pi [cytosol] + 5beta-cholestane-3alpha,7alpha,26-triol [extracellular]. Transport of 5Beta-Cholestane-3Alpha, 7Alpha, 26-Triol, Active Transport, encoded by ABCB11 or ABCC3 or ABCC11. PMID 19498215. Closed in the default model.
- 5beta-cholestane-3alpha,7alpha,26-triol [cytosol] + Na+ [cytosol] → Na+ [extracellular] + 5beta-cholestane-3alpha,7alpha,26-triol [extracellular]. Transport of 5Beta-Cholestane-3Alpha, 7Alpha, 26-Triol, Sodium Symport, encoded by SLC10A1. PMID 19498215. Closed in the default model.
- ATP [cytosol] + H2O [cytosol] + 7-Ketolithocholate [cytosol] → ADP [cytosol] + H+ [cytosol] + Pi [cytosol] + 7-Ketolithocholate [extracellular]. Transport of 7-Ketolithocholate, Active Transport, encoded by ABCB11 or ABCC3 or ABCC11. PMID 19498215. Closed in the default model.
- Na+ [cytosol] + 7-Ketolithocholate [cytosol] ⇌ Na+ [extracellular] + 7-Ketolithocholate [extracellular]. Transport of 7-Ketolithocholate, Sodium Symport, encoded by SLC10A1. PMID 19498215.
- H+ [extracellular] + Glycylleucine [extracellular] → H+ [cytosol] + Glycylleucine [cytosol]. Transport of Glycylleucine by the Apical Pept1 Amino Acid Transporters, encoded by SLC15A1. PMID 7858848, 14965252, 14977407, 10330047. MetaNetX MNXR100350. Closed in the default model.
- H2O + Glycylleucine → glycine + leucine in the cytosol. Hydrolysis of Glycylleucine, encoded by DPEP1 or CNDP2. PMID 4074331, 964683. MetaNetX MNXR100349. Closed in the default model.
- H+ [extracellular] + phenylpyruvate [extracellular] ⇌ H+ [cytosol] + phenylpyruvate [cytosol]. Transport of Phenylpyruvate via Proton Symport, encoded by SLC16A7 or SLC16A3 or SLC16A1. PMID 4418160.
- H+ [mitochondria] + phenylpyruvate [mitochondria] ⇌ H+ [cytosol] + phenylpyruvate [cytosol]. Transport of Phenylpyruvate via Proton Symport, Mitochondrial, encoded by MPC1 and MPC2. PMID 22883228, 25748677.
- vanillylmandelate [cytosol] → vanillylmandelate [extracellular]. Transport 3-Methoxy-4-Hydroxymandelate, Extracellular, no gene assigned. PMID 15317907.
- glyoxalate [cytosol] → glyoxalate [extracellular]. Transport of Glyoxylate, Extracellular, no gene assigned. PMID 17055076, 23966945. MetaNetX MNXR100306.
- 2-methylbutyrylglycine [mitochondria] → 2-methylbutyrylglycine [cytosol]. 2-Methylbutyrylglycine Transport, Mitochondrial, no gene assigned. Closed in the default model.
- 3-methylcrotonoylglycine [mitochondria] → 3-methylcrotonoylglycine [cytosol]. 3-Methyl-Crotonyl-Glycine Transport, Mitochondrial, no gene assigned. Closed in the default model.
- isovalerylglycine [mitochondria] → isovalerylglycine [cytosol]. Isovalerylglycine Transport, Mitochondrial, no gene assigned.
- N-Acetyl-Tyrosine [mitochondria] → N-Acetyl-Tyrosine [cytosol]. Transport of N-Acetyl-Tyrosine into Cytosol, no gene assigned. PMID 7705801, 2507878, 11005799. Closed in the default model.
- N-Acetyl-Tyrosine [cytosol] → N-Acetyl-Tyrosine [extracellular]. Secretion of N-Acetyl-Tyrosine, no gene assigned. PMID 7705801, 2507878, 11005799. Closed in the default model.
- Succinylacetone [cytosol] → Succinylacetone [extracellular]. Transport of Succinylacetone, no gene assigned.
- N-Acetylvanilalanine [mitochondria] → N-Acetylvanilalanine [cytosol]. Transport of Acetyl-Vanilalanine, no gene assigned. Closed in the default model.
- N-Acetylvanilalanine [cytosol] → N-Acetylvanilalanine [extracellular]. Secretion of Acetyl-Vanilalanine, no gene assigned. Closed in the default model.
- Vanil-Lactate [cytosol] → Vanil-Lactate [extracellular]. Secretion of Vanil-Lactate, no gene assigned. Closed in the default model.
- 2-Hydroxy-3-Methyl-Valerate [cytosol] → 2-Hydroxy-3-Methyl-Valerate [extracellular]. Transport of 2-Hydroxy-3-Methyl-Valerate, no gene assigned. Closed in the default model.
- 2-Hydroxy-Isovalerate [cytosol] ⇌ 2-Hydroxy-Isovalerate [extracellular]. Transport of 2-Hydroxy-Isovalerate, no gene assigned.
- 2-Methyl-3-Hydroxy-Butyrate [mitochondria] → 2-Methyl-3-Hydroxy-Butyrate [cytosol]. Transport of 2-Methyl-3-Hydroxy-Butyrate, Mitochondrial, no gene assigned. Closed in the default model.
- 2-Methyl-3-Hydroxy-Butyrate [cytosol] → 2-Methyl-3-Hydroxy-Butyrate [extracellular]. Transport of 2-Methyl-3-Hydroxy-Butyrate, Extracellular, no gene assigned. Closed in the default model.
- 2-Methyl-3-Oxo-Valerate [mitochondria] → 2-Methyl-3-Oxo-Valerate [cytosol]. Transport of 2-Methyl-3-Oxo-Valerate, Mitochondrial, no gene assigned.
- 2-Methyl-3-Hydroxy-Valerate [cytosol] → 2-Methyl-3-Hydroxy-Valerate [extracellular]. Transport of 2-Methyl-3-Hydroxy-Valerate, no gene assigned.
- 3-Hydroxy-3-Methyl-Glutarate [cytosol] → 3-Hydroxy-3-Methyl-Glutarate [extracellular]. Transport of 3-Hydroxy-3-Methyl-Glutarate, no gene assigned.
- 3-Methyl-Glutaconate [mitochondria] → 3-Methyl-Glutaconate [cytosol]. Transport of 3-Methyl-Glutaconate, Mitochondrial, no gene assigned. Closed in the default model.
- 3-Methyl-Glutaconate [cytosol] → 3-Methyl-Glutaconate [extracellular]. Transport of 3-Methyl-Glutaconate, Extracellular, no gene assigned. Closed in the default model.
- 3-Methyl-Glutarate [cytosol] → 3-Methyl-Glutarate [extracellular]. Transport of 3-Methyl-Glutarate, no gene assigned. Closed in the default model.
- Propionyl-Glycine [mitochondria] → Propionyl-Glycine [cytosol]. Transport of Propionyl-Glycine, Mitochondrial, no gene assigned. Closed in the default model.
- Propionyl-Glycine [cytosol] → Propionyl-Glycine [extracellular]. Transport of Propionyl-Glycine, Extracellular, no gene assigned. Closed in the default model.
- Mevalonate-Lactone [cytosol] → Mevalonate-Lactone [extracellular]. Transport of Mevalonate-Lactone, no gene assigned. PMID 11522061. Closed in the default model.
- Tiglyl Glycine [mitochondria] → Tiglyl Glycine [cytosol]. Transport of Tiglylglycine, Mitochondrial, no gene assigned. Closed in the default model.
- Tiglyl Glycine [cytosol] → Tiglyl Glycine [extracellular]. Transport of Tiglylglycine, Extracellular, no gene assigned. Closed in the default model.
- 3-Hydroxy-Glutarate [mitochondria] → 3-Hydroxy-Glutarate [cytosol]. Transport of 3-Hydroxy-Glutarate, Mitochondrial, no gene assigned. PMID 16573641, 18348873, 16111821.
- 3-Hydroxy-Glutarate [cytosol] → 3-Hydroxy-Glutarate [extracellular]. Transport of 3-Hydroxy-Glutarate, Extracellular, no gene assigned. PMID 16573641, 18348873, 16111821. Closed in the default model.
- Glutaconate [mitochondria] → Glutaconate [cytosol]. Transport of Glutaconate, Mitochondrial, no gene assigned. PMID 15922108. Closed in the default model.
- Glutaconate [cytosol] → Glutaconate [extracellular]. Transport of Glutaconate, Extracellular, no gene assigned. PMID 15922108. Closed in the default model.
- 3-Hydroxyisovaleric Acid [mitochondria] → 3-Hydroxyisovaleric Acid [cytosol]. Transport of 3-Hydroxy-Isovalerate, Mitochondrial, no gene assigned. PMID 4684367, 7116632. Closed in the default model.
- 3-Hydroxyisovaleric Acid [cytosol] → 3-Hydroxyisovaleric Acid [extracellular]. Transport of 3-Hydroxy-Isovalerate, Extracellular, no gene assigned. PMID 4684367, 7116632. Closed in the default model.
- 3-Hydroxy-Adipate [peroxisome] → 3-Hydroxy-Adipate [cytosol]. Transport of 3-Hydroxy-Adipate, Peroxisomal, no gene assigned. PMID 2739576.
- 3-Hydroxy-Adipate [cytosol] → 3-Hydroxy-Adipate [extracellular]. Transport of 3-Hydroxy-Adipate, Extracellular, no gene assigned. PMID 2739576.
- 3-Hydroxy-Sebacic Acid [peroxisome] → 3-Hydroxy-Sebacic Acid [cytosol]. Transportof 3-Hydroxy-Sebacic Acid, Peroxisomal, no gene assigned. PMID 8295400, 14708889, 1444166.
- 3-Hydroxy-Sebacic Acid [cytosol] → 3-Hydroxy-Sebacic Acid [extracellular]. Transport of 3-Hydroxy-Sebacic Acid, Extracellular (EC 2.3.1.1), no gene assigned. PMID 8295400, 14708889, 1444166.
- 3-Hydoxy-Suberic Acid [peroxisome] → 3-Hydoxy-Suberic Acid [cytosol]. Transport of 3-Hydoxy-Suberic Acid, Peroxisomal, no gene assigned. PMID 2001377.
- 3-Hydoxy-Suberic Acid [cytosol] → 3-Hydoxy-Suberic Acid [extracellular]. Transport of 3-Hydoxy-Suberic Acid, Extracellular, no gene assigned. PMID 2001377.
- 5-Hydroxyhexanoic Acid [cytosol] → 5-Hydroxyhexanoic Acid [extracellular]. Transport of 5-Hydroxy-Hexanoate, Extracellular (EC 2.6.1.2), no gene assigned. PMID 8371066. Closed in the default model.
- 7-Hydroxy-Octanoate [cytosol] → 7-Hydroxy-Octanoate [extracellular]. Transport of 7-Hydroxy-Octanoate, Extracellular, no gene assigned. PMID 8799296, 2094705. Closed in the default model.
- Ethylmalonic Acid [cytosol] → Ethylmalonic Acid [extracellular]. Transport of Ethylmalonic Acid, no gene assigned. PMID 500826, 8283379, 22133302, 8725270. Closed in the default model.
- Hexanoyl-Glycine [cytosol] → Hexanoyl-Glycine [extracellular]. Transport of Hexanoyl-Glycine, no gene assigned. PMID 500826, 8283379, 22133302, 8725270. Closed in the default model.
- Methyl-Succinate [cytosol] → Methyl-Succinate [extracellular]. Transport of Methyl-Succinate, no gene assigned. PMID 8799296, 2094705. Closed in the default model.
- Suberyl-Glycine [cytosol] → Suberyl-Glycine [extracellular]. Transport of Suberyl-Glycine, no gene assigned. PMID 2775902, 947635. Closed in the default model.
- 4-Hydroxy-Butyrate [mitochondria] → 4-Hydroxy-Butyrate [cytosol]. Transport of 4-Hydroxy-Butyrate, Mitochondrial, no gene assigned. PMID 9553943, 3126356.
- 4-Hydroxy-Butyrate [cytosol] → 4-Hydroxy-Butyrate [extracellular]. Transport of 4-Hydroxy-Butyrate, Extracellular, no gene assigned. PMID 9553943, 3126356.
- 1-alkyl-2-lysoglycerol-3-phosphocholine [cytosol] + ATP [cytosol] + H2O [cytosol] → 1-alkyl-2-lysoglycerol-3-phosphocholine [extracellular] + ADP [cytosol] + H+ [cytosol] + Pi [cytosol]. 1-Alkyl 2-Acylglycerol 3-Phosphocholine Transport (EC 3.6.3.44, 3.6.3.1), encoded by ABCB4 or ATP8B1 or ATP8B2 or ABCA1 or ATP10A. PMID 9070263, 11355874, 25947375. Closed in the default model.
- 2-acetyl-1-alkyl-sn-glycero-3-phosphocholine [cytosol] + ATP [cytosol] + H2O [cytosol] → 2-acetyl-1-alkyl-sn-glycero-3-phosphocholine [extracellular] + ADP [cytosol] + H+ [cytosol] + Pi [cytosol]. Transport of 1-Alkyl 2-Acteylglycerol 3-Phosphocholine (EC 3.6.3.44, 3.6.3.1), encoded by ABCB4 or ATP8B1 or ATP8B2 or ABCA1 or ATP10A. PMID 9070263, 11355874, 25947375. Closed in the default model.
- SM pool [cytosol] → SM pool [extracellular]. Transport of Sphingomyeline, no gene assigned.
- ATP [cytosol] + digalactosylceramidesulfate [cytosol] + H2O [cytosol] → ADP [cytosol] + digalactosylceramidesulfate [extracellular] + H+ [cytosol] + Pi [cytosol]. Extracellular Transport of Digalactosylceramidesulfate, Active Transport (EC 3.6.3.44), encoded by ABCB1 or ABCC1. Closed in the default model.
- ATP [cytosol] + H2O [cytosol] + SM pool [cytosol] → ADP [cytosol] + H+ [cytosol] + Pi [cytosol] + SM pool [extracellular]. Extracellular Transport of Sphingomyeline, Active Transport (EC 3.6.3.44), encoded by ABCB1 or ABCC1. Closed in the default model.
- 2-Hydroxy-Glutarate [cytosol] → 2-Hydroxy-Glutarate [extracellular]. Transport of 2-Hydroxy-Glutarate, Extracellular, no gene assigned. PMID 16573641. Closed in the default model.
- Glutarate [cytosol] → Glutarate [extracellular]. Transport of Glutarate, Extracellular, no gene assigned. Closed in the default model.
- 7Z,10Z-Hexadecadienoic Acid [mitochondria] + H+ [inner mitochondria] → H+ [mitochondria] + 7Z,10Z-Hexadecadienoic Acid [cytosol]. Transport of 7Z, 10Z-Hexadecadienoic Acid into Cytosol, encoded by UCP1. PMID 20388489, 18628202, 11446442, 10428973.
- ATP [cytosol] + H2O [cytosol] + 7Z,10Z-Hexadecadienoic Acid [cytosol] → ADP [cytosol] + H+ [cytosol] + Pi [cytosol] + 7Z,10Z-Hexadecadienoic Acid [extracellular]. Transport of 7Z, 10Z-Hexadecadienoic Acid into Extracellular Space, no gene assigned. PMID 24653705, 9831619, 5555776, 23104810.
- (Z,Z,Z)-7,10,13-Hexadecatrienoic Acid [mitochondria] + H+ [inner mitochondria] → H+ [mitochondria] + (Z,Z,Z)-7,10,13-Hexadecatrienoic Acid [cytosol]. Transport of 7, 10, 13-Hexadecatrienoic Acid into Cytosol, encoded by UCP1. PMID 20388489, 18628202, 11446442, 10428973.
- ATP [cytosol] + H2O [cytosol] + (Z,Z,Z)-7,10,13-Hexadecatrienoic Acid [cytosol] → ADP [cytosol] + H+ [cytosol] + Pi [cytosol] + (Z,Z,Z)-7,10,13-Hexadecatrienoic Acid [extracellular]. Transport of 7, 10, 13-Hexadecatrienoic Acid into Extracellular Space, no gene assigned. PMID 24653705, 9831619, 5555776, 23104810.
- Trans-Delta-2-Heptadecanoic Acid [mitochondria] + H+ [inner mitochondria] → H+ [mitochondria] + Trans-Delta-2-Heptadecanoic Acid [cytosol]. Transport of Trans-Delta-2-Heptadecanoic Acid, Mitochondrial, encoded by UCP1. PMID 20388489, 18628202, 11446442, 10428973.
- ATP [cytosol] + H2O [cytosol] + Trans-Delta-2-Heptadecanoic Acid [cytosol] → ADP [cytosol] + H+ [cytosol] + Pi [cytosol] + Trans-Delta-2-Heptadecanoic Acid [extracellular]. Transport of Trans-Delta-2-Heptadecanoic Acid, Extracellular, no gene assigned. PMID 24653705, 9831619, 5555776, 23104810.
- ATP [cytosol] + H2O [cytosol] + Trans,Cis,Cis-2,11,14-Eicosatrienoic Acid [cytosol] → ADP [cytosol] + H+ [cytosol] + Pi [cytosol] + Trans,Cis,Cis-2,11,14-Eicosatrienoic Acid [extracellular]. Transport of Trans, Cis, Cis-2, 11, 14-Eicosatrienoic Acid, no gene assigned. Closed in the default model.
- 5,8,11,14,17-Eicosapentenoic Acid [mitochondria] + H+ [inner mitochondria] → H+ [mitochondria] + 5,8,11,14,17-Eicosapentenoic Acid [cytosol]. Transport of 5, 8, 11, 14, 17-Eicosapentenoic Acid, Mitochondrial, encoded by UCP1. PMID 20388489, 18628202, 11446442, 10428973.
- ATP [cytosol] + H2O [cytosol] + 5,8,11,14,17-Eicosapentenoic Acid [cytosol] → ADP [cytosol] + H+ [cytosol] + Pi [cytosol] + 5,8,11,14,17-Eicosapentenoic Acid [extracellular]. Transport of 5, 8, 11, 14, 17-Eicosapentenoic Acid, Extracellular Space, no gene assigned. PMID 24653705, 9831619, 5555776, 23104810.
- 4-androstene-3,17-dione [cytosol] + ATP [cytosol] + H2O [cytosol] → ADP [cytosol] + H+ [cytosol] + Pi [cytosol] + 4-androstene-3,17-dione [extracellular]. Transport of Androst-4-Ene-3, 17-Dione, Extracellular, encoded by ABCB1. PMID 15290871.
- 5alpha-androstane-3alpha,17beta-diol [cytosol] + ATP [cytosol] + H2O [cytosol] → ADP [cytosol] + H+ [cytosol] + Pi [cytosol] + 5alpha-androstane-3alpha,17beta-diol [extracellular]. Transport of 5Alpha-Androstane-3Alpha, 17Beta-Diol, Extracellular, encoded by ABCB1. PMID 15290871.
- 2-hydroxyestradiol-17beta [cytosol] + ATP [cytosol] + H2O [cytosol] → ADP [cytosol] + H+ [cytosol] + Pi [cytosol] + 2-hydroxyestradiol-17beta [extracellular]. Transport of 2-Hydroxyestradiol-17Beta, Extracellular, encoded by ABCB1. PMID 15290871. Closed in the default model.
- 2-methoxyestrone [cytosol] + ATP [cytosol] + H2O [cytosol] → ADP [cytosol] + H+ [cytosol] + Pi [cytosol] + 2-methoxyestrone [extracellular]. Transport of 2-Methoxyestrone, Extracellular, encoded by ABCB1. PMID 15290871. Closed in the default model.
- 2-methoxyestradiol-17beta [cytosol] + ATP [cytosol] + H2O [cytosol] → ADP [cytosol] + H+ [cytosol] + Pi [cytosol] + 2-methoxyestradiol-17beta [extracellular]. Transport of 2-Methoxyestradiol-17Beta, Extracellular, encoded by ABCB1. PMID 15290871.
- 21-hydroxyallopregnanolone [cytosol] + ATP [cytosol] + H2O [cytosol] → ADP [cytosol] + H+ [cytosol] + Pi [cytosol] + 21-hydroxyallopregnanolone [extracellular]. Transport of 21-Hydroxyallopregnanolone, Extracellular, encoded by ABCB1. PMID 15290871.
- 11-deoxycortisol [cytosol] + ATP [cytosol] + H2O [cytosol] → ADP [cytosol] + H+ [cytosol] + Pi [cytosol] + 11-deoxycortisol [extracellular]. Transport of 11-Deoxycortisol, Extracellular, encoded by ABCB1. PMID 15290871.
- 11-deoxycorticosterone [cytosol] + ATP [cytosol] + H2O [cytosol] → ADP [cytosol] + H+ [cytosol] + Pi [cytosol] + 11-deoxycorticosterone [extracellular]. Transport of 11-Deoxycorticosterone, Extracellular, encoded by ABCB1. PMID 15290871.
- ATP [cytosol] + H2O [cytosol] + pregnenolone [cytosol] → ADP [cytosol] + H+ [cytosol] + Pi [cytosol] + pregnenolone [extracellular]. Transport of Pregnenolone, Extracellular, encoded by ABCB1. PMID 15290871.
- allopregnanolone [cytosol] + ATP [cytosol] + H2O [cytosol] → ADP [cytosol] + H+ [cytosol] + Pi [cytosol] + allopregnanolone [extracellular]. Transport of Allopregnanolone, Extracellular, encoded by ABCB1. PMID 15290871.
- 17alpha-hydroxyprogesterone [cytosol] + ATP [cytosol] + H2O [cytosol] → ADP [cytosol] + H+ [cytosol] + Pi [cytosol] + 17alpha-hydroxyprogesterone [extracellular]. Transport of 17Alpha-Hydroxyprogesterone, Extracellular, encoded by ABCB1. PMID 15290871.
- 17alpha-hydroxypregnenolone [cytosol] + ATP [cytosol] + H2O [cytosol] → ADP [cytosol] + H+ [cytosol] + Pi [cytosol] + 17alpha-hydroxypregnenolone [extracellular]. Transport of 17Alpha-Hydroxypregnenolone, Extracellular, encoded by ABCB1. PMID 15290871.
- 5alpha-pregnane-3,20-dione [cytosol] + ATP [cytosol] + H2O [cytosol] → ADP [cytosol] + H+ [cytosol] + Pi [cytosol] + 5alpha-pregnane-3,20-dione [extracellular]. Transport of 5Alpha-Pregnane-3, 20-Dione, Extracellular, encoded by ABCB1. PMID 15290871.
- ATP [cytosol] + H2O [cytosol] + pregnenolone sulfate [cytosol] → ADP [cytosol] + H+ [cytosol] + Pi [cytosol] + pregnenolone sulfate [extracellular]. Transport of Pregnenolone Sulfate, Extracellular, encoded by ABCB1. PMID 15290871.
- 17alpha-hydroxypregnenolone sulfate [cytosol] + ATP [cytosol] + H2O [cytosol] → ADP [cytosol] + H+ [cytosol] + Pi [cytosol] + 17alpha-hydroxypregnenolone sulfate [extracellular]. Transport of 17Alpha-Hydroxypregnenolone Sulfate, Extracellular, encoded by ABCB1. PMID 15290871.
- 4-hydroxy-2-nonenal [cytosol] + ATP [cytosol] + H2O [cytosol] → ADP [cytosol] + H+ [cytosol] + Pi [cytosol] + 4-hydroxy-2-nonenal [extracellular]. Transport (ATP-Dependent) into Extracellular Space (EC 3.6.3.44), encoded by ABCC1. PMID 17121932.
- D-glucarate [extracellular] → D-glucarate [cytosol]. Transport by Glut-5 Transporter into Extracellular Space, encoded by SLC2A5. PMID 23084044. Rhea 28477, 28474. Closed in the default model.
- 2-hydroxyphenylacetate [cytosol] + H+ [cytosol] ⇌ H+ [extracellular] + 2-hydroxyphenylacetate [extracellular]. 2-Hydroxyphenylacetate Proton Symport, Cytosol (EC 3.6.3.44), encoded by SLC16A1. PMID 15686408.
- N8-acetylspermidine [cytosol] ⇌ N8-acetylspermidine [extracellular]. N (8)-Acetylspermidinium Transport, Cytosol, encoded by SLC22A1. PMID 23851697.
- N-methylhistamine [cytosol] → N-methylhistamine [extracellular]. Facilitated Diffusion Through Uniport Oct1 into Extracellular Space (EC 3.6.3.44), encoded by SLC22A3. PMID 12883891, 16648665. Closed in the default model.
- N-methylsalsolinol [cytosol] → N-methylsalsolinol [extracellular]. Facilitated Diffusion Through Uniport Oct2 into Extracellular Space, encoded by SLC22A2. PMID 17460754. Closed in the default model.
- salsolinol [cytosol] ⇌ salsolinol [extracellular]. Facilitated Diffusion Through Uniport Oct2 into Extracellular Space (EC 3.6.3.44), encoded by SLC22A2. PMID 17460754.
- H+ [extracellular] + 2-oxobutyrate [extracellular] ⇌ 2-oxobutyrate [cytosol] + H+ [cytosol]. Transport by Monocarboxylate Transporter-2 into Extracellular Space, encoded by SLC16A7. PMID 9786900, 17502341.
- 2-oxobutyrate [cytosol] + H+ [cytosol] → 2-oxobutyrate [mitochondria] + H+ [mitochondria]. MAR05348, encoded by SLC16A8 or SLC16A6 or SLC16A7 or SLC16A3 or SLC16A1 or SLC16A4 or SLC16A5. PMID 12107270, 12739169, 12829793, 17245649, 18375207, 8476015, 8557697, 9786900. MetaNetX MNXR94813.
- 2-oxobutyrate [mitochondria] + H+ [inner mitochondria] → 2-oxobutyrate [cytosol] + H+ [mitochondria]. MAR05349, encoded by SLC16A8 or SLC16A6 or SLC16A7 or SLC16A3 or SLC16A1 or SLC16A4 or SLC16A5. PMID 17603022, 6240978, 7876265. MetaNetX MNXR105472. Closed in the default model.
- ATP [cytosol] + H2O [cytosol] + protoporphyrin [cytosol] → ADP [cytosol] + H+ [cytosol] + Pi [cytosol] + protoporphyrin [extracellular]. Transport by ABCg2 into Extracellular Space (EC 3.6.3.44), encoded by ABCG2. PMID 20705604.
- H+ [cytosol] + tyramine [cytosol] ⇌ H+ [extracellular] + tyramine [extracellular]. Tyraminium Proton Symport, Cytosol (EC 3.6.3.44), encoded by SLC29A4. PMID 16099839.
- H+ [cytosol] + tryptamine [cytosol] ⇌ H+ [extracellular] + tryptamine [extracellular]. Tryptaminium Transport, Cytosol, encoded by SLC29A4. PMID 16099839, 22396231.
- H+ [cytosol] + N-methylsalsolinol [cytosol] → H+ [extracellular] + N-methylsalsolinol [extracellular]. Transport by Pmat Transporter into Extracellular Space (EC 3.6.3.44), encoded by SLC29A4. PMID 26376205. Closed in the default model.
- Na+ [extracellular] + selenomethionine [extracellular] → Na+ [cytosol] + selenomethionine [cytosol]. Transport in via Sodium Symport into Extracellular Space, encoded by (CLTRN and SLC6A19) or (ACE2 and SLC6A19) or SLC38A1 or SLC38A2 or SLC22A5 or SLC6A14. PMID 2723818. Closed in the default model.
- selenomethionine [extracellular] ⇌ selenomethionine [cytosol]. Assumed Passive Diffusion into Extracellular Space, no gene assigned.
- 5(S)-HEPE [cytosol] + ATP [cytosol] + H2O [cytosol] → ADP [cytosol] + H+ [cytosol] + Pi [cytosol] + 5(S)-HEPE [extracellular]. Transport (ATP-Dependent) into Extracellular Space, encoded by ABCC1 or ABCC4. PMID 18353444, 23945567.
- 5,15-DiHETE [cytosol] + ATP [cytosol] + H2O [cytosol] → ADP [cytosol] + H+ [cytosol] + Pi [cytosol] + 5,15-DiHETE [extracellular]. Transport (ATP-Dependent) into Extracellular Space (EC 3.6.3.44), encoded by ABCC1 or ABCC4. PMID 18353444, 23945567.
- 15-deoxy-prostaglandin J2 [cytosol] + ATP [cytosol] + H2O [cytosol] → ADP [cytosol] + H+ [cytosol] + Pi [cytosol] + 15-deoxy-prostaglandin J2 [extracellular]. Transport (ATP-Dependent) into Extracellular Space, encoded by ABCC1 or ABCC4. PMID 12835412, 18353444. Closed in the default model.
- 11-dehydro-thromboxane B2 [cytosol] + ATP [cytosol] + H2O [cytosol] → ADP [cytosol] + H+ [cytosol] + Pi [cytosol] + 11-dehydro-thromboxane B2 [extracellular]. Transport (ATP-Dependent) into Extracellular Space (EC 3.6.3.44), encoded by ABCC1 or ABCC4. PMID 12835412, 18353444.
- quinonoid dihydrobiopterin [extracellular] ⇌ quinonoid dihydrobiopterin [cytosol]. Transport by Ent1/Ent2 into Extracellular Space, encoded by SLC29A1 or SLC29A2. PMID 20956085.
- ATP [cytosol] + H2O [cytosol] + sphingosine-1-phosphate [cytosol] → ADP [cytosol] + H+ [cytosol] + Pi [cytosol] + sphingosine-1-phosphate [extracellular]. Export Mediated by ATP Binding Cassette (ABC) Transporters (EC 3.6.3.44), encoded by ABCC1 or ABCA1. Closed in the default model.
- tyramine [cytosol] → tyramine [extracellular]. Tyraminium Transport, Cytosol (EC 3.6.3.44), encoded by SLC22A2 or SLC22A3 or SLC22A1. PMID 16722235. Closed in the default model.
- 1,3-diaminopropane [cytosol] ⇌ 1,3-diaminopropane [extracellular]. Facilitated Diffusion Through Uniport Octs Transporters into Extracellular Space, encoded by SLC22A2 or SLC22A3 or SLC22A1. PMID 23458604, 21128598.
- 3,4-dihydroxyphenylacetate [cytosol] ⇌ 3,4-dihydroxyphenylacetate [extracellular]. (3, 4-Dihydroxyphenyl)Acetate (Dopac) Transport, Cytosol, encoded by SLC22A8 or SLC22A6. PMID 14737013.
- 3,4-dihydroxymandelate [cytosol] ⇌ 3,4-dihydroxymandelate [extracellular]. 3, 4-Dihydroxymandelate Transport, Cytosol, encoded by SLC22A8 or SLC22A6. PMID 14737013.
- 5-methoxytryptophol [cytosol] ⇌ 5-methoxytryptophol [extracellular]. 5-Methoxytryptophol Transport, Cytosol, encoded by SLC22A8 or SLC22A6. PMID 14737013.
- isobutyrylglycine [mitochondria] → isobutyrylglycine [cytosol]. Transport of Isobutyrylglycine into Cytosol, no gene assigned. PMID 20836999. Closed in the default model.
- isobutyrylglycine [cytosol] → isobutyrylglycine [extracellular]. Transport of Isobutyrylglycine into Extracellular Space (EC 3.1.2.2), no gene assigned. PMID 20836999. Closed in the default model.
- N-acetyl-L-cysteine [mitochondria] ⇌ N-acetyl-L-cysteine [cytosol]. Transport of N-Acetyl-L-Cysteine into Cytosol, no gene assigned.
- N-acetyl-L-cysteine [cytosol] ⇌ N-acetyl-L-cysteine [extracellular]. Transport of N-Acetyl-L-Cysteine into Extracellular Space, no gene assigned.
- 4-coumarate [mitochondria] ⇌ 4-coumarate [cytosol]. Transport of Trans-4-Coumarate, Mitochondrial, no gene assigned.
- 4-hydroxybenzoate [cytosol] → 4-hydroxybenzoate [extracellular]. Transport of 4-Hydroxybenzoate, Extracellular Space, no gene assigned.
- succinate semialdehyde [mitochondria] → succinate semialdehyde [cytosol]. Transport of Succinic Semialdehyde, Mitochondrial, no gene assigned. Closed in the default model.
- succinate semialdehyde [cytosol] → succinate semialdehyde [extracellular]. Transport of Succinic Semialdehyde, Extracellular Space (EC 3.1.2.2), no gene assigned. Closed in the default model.
- 15(R)-HEPE [endoplasmic reticulum] + ATP [endoplasmic reticulum] + H2O [endoplasmic reticulum] → 15(R)-HEPE [cytosol] + ADP [endoplasmic reticulum] + H+ [endoplasmic reticulum] + Pi [endoplasmic reticulum]. Transport of 15(R)-HEPE, Endoplasmatic Reticulum, Active Transport, no gene assigned. PMID 24653705, 9831619, 5555776, 23104810. Closed in the default model.
- 15(R)-HEPE [cytosol] + ATP [cytosol] + H2O [cytosol] → ADP [cytosol] + H+ [cytosol] + Pi [cytosol] + 15(R)-HEPE [extracellular]. Transport of 15(R)-HEPE, Extracellular Space, Active Transport (EC 3.1.2.2), no gene assigned. PMID 24653705, 9831619, 5555776, 23104810.
- ecgonine-methyl ester [endoplasmic reticulum] ⇌ ecgonine-methyl ester [cytosol]. Transport of Succinic Semialdehyde, Mitochondrial, no gene assigned.
- ecgonine-methyl ester [cytosol] ⇌ ecgonine-methyl ester [extracellular]. Transport of Succinic Semialdehyde, Extracellular Space, no gene assigned.
- 12-hydroxy-arachidonate [endoplasmic reticulum] + ATP [endoplasmic reticulum] + H2O [endoplasmic reticulum] → ADP [endoplasmic reticulum] + H+ [endoplasmic reticulum] + Pi [endoplasmic reticulum] + 12-hydroxy-arachidonate [cytosol]. Transport of 12 Hydroxy Arachidonic Acid, Endoplasmatic Reticulum, Active Transport, no gene assigned. PMID 9831619, 5555776, 23104810.
- ATP [cytosol] + H2O [cytosol] + 12-hydroxy-arachidonate [cytosol] → ADP [cytosol] + H+ [cytosol] + Pi [cytosol] + 12-hydroxy-arachidonate [extracellular]. Transport of 12 Hydroxy Arachidonic Acid, Extracellular Space, Active Transport, no gene assigned. PMID 9831619, 5555776, 23104810.
- 18-hydroxy-arachidonate [endoplasmic reticulum] + ATP [endoplasmic reticulum] + H2O [endoplasmic reticulum] → ADP [endoplasmic reticulum] + H+ [endoplasmic reticulum] + Pi [endoplasmic reticulum] + 18-hydroxy-arachidonate [cytosol]. Transport of 18 Hydroxy Arachidonic Acid, Endoplasmatic Reticulum, Active Transport, no gene assigned. PMID 9831619, 5555776, 23104810.
- ATP [cytosol] + H2O [cytosol] + 18-hydroxy-arachidonate [cytosol] → ADP [cytosol] + H+ [cytosol] + Pi [cytosol] + 18-hydroxy-arachidonate [extracellular]. Transport of 18 Hydroxy Arachidonic Acid, Extracellular Space, Active Transport, no gene assigned. PMID 9831619, 5555776, 23104810.
- squalene [endoplasmic reticulum] → squalene [cytosol]. Transport of Squalene, Endoplasmatic Reticulum, within Chylomicron, no gene assigned. PMID 10998465. MetaNetX MNXR104530. Closed in the default model.
- squalene [cytosol] → squalene [extracellular]. Transport of Squalene, Extracellular Space, within Chylomicron, no gene assigned. PMID 10998465.
- 5-guanidino-2-oxopentanoate [peroxisome] ⇌ 5-guanidino-2-oxopentanoate [cytosol]. Transport of 5-Guanidino-2-Oxopentanoic Acid, Peroxisomal, no gene assigned.
- 5-guanidino-2-oxopentanoate [cytosol] ⇌ 5-guanidino-2-oxopentanoate [extracellular]. Transport of 5-Guanidino-2-Oxopentanoic Acid, Extracellular, no gene assigned.
- ATP [cytosol] + dehydroepiandrosterone [cytosol] + H2O [cytosol] → ADP [cytosol] + H+ [cytosol] + Pi [cytosol] + dehydroepiandrosterone [extracellular]. Transport of 3Beta-Hydroxyandrost-5-En-17-One, no gene assigned. PMID 15448171.
- 16alpha-hydroxydehydroepiandrosterone [endoplasmic reticulum] + ATP [cytosol] + H2O [cytosol] → ADP [cytosol] + H+ [cytosol] + Pi [cytosol] + 16alpha-hydroxydehydroepiandrosterone [cytosol]. Transport of 16Alpha-Hydroxydehydroepiandrosterone, Endoplasmatic Reticulum, no gene assigned. PMID 15290871. Closed in the default model.
- ATP [cytosol] + H2O [cytosol] + 16alpha-hydroxydehydroepiandrosterone [cytosol] → ADP [cytosol] + H+ [cytosol] + Pi [cytosol] + 16alpha-hydroxydehydroepiandrosterone [extracellular]. Transport of 16Alpha-Hydroxydehydroepiandrosterone, Extracellular, encoded by ABCB1. PMID 15290871. Closed in the default model.
- 5alpha-androstane-3,17-dione [endoplasmic reticulum] + ATP [cytosol] + H2O [cytosol] → 5alpha-androstane-3,17-dione [cytosol] + ADP [cytosol] + H+ [cytosol] + Pi [cytosol]. Transport of 5Alpha-Androstane-3, 17-Dione, Endoplasmatic Reticulum, no gene assigned. PMID 15290871. Closed in the default model.
- 5alpha-androstane-3,17-dione [cytosol] + ATP [cytosol] + H2O [cytosol] → ADP [cytosol] + H+ [cytosol] + Pi [cytosol] + 5alpha-androstane-3,17-dione [extracellular]. Transport of 5Alpha-Androstane-3, 17-Dione, Extracellular, encoded by ABCB1. PMID 15290871.
- ATP [cytosol] + estrone [cytosol] + H2O [cytosol] → ADP [cytosol] + H+ [cytosol] + Pi [cytosol] + estrone [extracellular]. Transport of Estrone, Extracellular, no gene assigned. PMID 15290871, 11105986.
- 2-hydroxyestrone [cytosol] + ATP [cytosol] + H2O [cytosol] → ADP [cytosol] + H+ [cytosol] + Pi [cytosol] + 2-hydroxyestrone [extracellular]. Transport of 2-Hydroxyestrone, Extracellular, no gene assigned. PMID 15290871, 11105986.
- cholesterol-ester-palm [endoplasmic reticulum] → cholesterol-ester-palm [cytosol]. Transport of Cholesterol-Ester-Palm, Endoplasmatic Reticulum, within Lipoproteins, no gene assigned. PMID 10998465. Closed in the default model.
- cholesterol-ester-palm [cytosol] → cholesterol-ester-palm [extracellular]. Transport of Cholesterol-Ester-Palm, Extracellular Space, within Lipoproteins, no gene assigned. PMID 10998465. Closed in the default model.
- 24-hydroxycholesterol [endoplasmic reticulum] → 24-hydroxycholesterol [cytosol]. Transport of (24S)-24-Hydroxycholesterol, Endoplasmatic Reticulum, within Lipoproteins, no gene assigned. PMID 10998465. Closed in the default model.
- 24-hydroxycholesterol [cytosol] → 24-hydroxycholesterol [extracellular]. Transport of (24S)-24-Hydroxycholesterol, Extracellular Space, within Lipoproteins, no gene assigned. PMID 10998465.
- 25-hydroxycholesterol [endoplasmic reticulum] → 25-hydroxycholesterol [cytosol]. Transport of 25-Hydroxycholesterol, Endoplasmatic Reticulum, within Lipoproteins, no gene assigned. PMID 10998465.
- 25-hydroxycholesterol [cytosol] → 25-hydroxycholesterol [extracellular]. Transport of 25-Hydroxycholesterol, Extracellular Space, within Lipoproteins, no gene assigned. PMID 10998465.
- desmosterol [endoplasmic reticulum] → desmosterol [cytosol]. Transport of Desmosterol, Endoplasmatic Reticulum, within Lipoproteins, no gene assigned. PMID 10998465. Closed in the default model.